Purine synthesis in Escherichia coli KTE86
Subsystem of AGORA2 Escherichia coli KTE86, a genome-scale metabolic model of Escherichia coli KTE86, version 2.01. It holds 13 reactions and 15 genes.

1. adenylsuccinate lyase (ADSL1r), EC 4.3.2.2
   N6-(1,2-Dicarboxyethyl)-AMP <=> AMP + Fumarate  (cytosol)
   Genes: (WP_000423742.1 or A1W5_RS14820) or (A1W5_RS14820 or WP_000423742.1)

2. adenylosuccinate lyase (ADSL2r), EC 4.3.2.2
   (S)-2-[5-Amino-1-(5-phospho-D-ribosyl)imidazole-4-carboxamido]succinate <=> 5-Amino-1-(5-Phospho-D-ribosyl)imidazole-4-carboxamide + Fumarate  (cytosol)
   Genes: (WP_000423742.1 or A1W5_RS14820) or (WP_000423742.1 or A1W5_RS14820)

3. Phosphoribosylaminoimidazolecarboxamide Formyltransferase (AICART), EC 2.1.2.3
   10-Formyltetrahydrofolate + 5-Amino-1-(5-Phospho-D-ribosyl)imidazole-4-carboxamide <=> 5-Formamido-1-(5-phospho-D-ribosyl)imidazole-4-carboxamide + 5,6,7,8-Tetrahydrofolate  (cytosol)
   Genes: 1182691.3.4623_12.peg

4. IMP Cyclohydrolase (IMPC), EC 2.1.2.3, 3.5.4.10
   H2O + IMP <=> 5-Formamido-1-(5-phospho-D-ribosyl)imidazole-4-carboxamide  (cytosol)
   Genes: 1182691.3.4623_12.peg

5. Glutamine Phosphoribosyldiphosphate Amidotransferase (GLUPRT), EC 2.4.2.14
   L-glutamine + H2O + 5-Phospho-alpha-D-ribose 1-diphosphate => L-glutamate + Diphosphate + 5-Phospho-beta-D-ribosylamine  (cytosol)
   Genes: 1182691.3.2726.peg

6. phosphoribosylglycinamide synthetase (PRAGS), EC 6.3.4.13
   ATP + Glycine + 5-Phospho-beta-D-ribosylamine => ADP + N1-(5-Phospho-D-ribosyl)glycinamide + H+ + phosphate  (cytosol)
   Genes: 1182691.3.4622.peg

7. phosphoribosylglycinamide formyltransferase, irreversible (GARFTi), EC 2.1.2.2
   10-Formyltetrahydrofolate + N1-(5-Phospho-D-ribosyl)glycinamide => N2-Formyl-N1-(5-phospho-D-ribosyl)glycinamide + H+ + 5,6,7,8-Tetrahydrofolate  (cytosol)
   Genes: 1182691.3.2165_4.peg or 1182691.3.2876_3.peg

8. Phosphoribosylformylglycinamidine Synthase (PRFGS), EC 6.3.5.3
   ATP + N2-Formyl-N1-(5-phospho-D-ribosyl)glycinamide + L-glutamine + H2O => ADP + 2-(Formamido)-N1-(5-phospho-D-ribosyl)acetamidine + L-glutamate + H+ + phosphate  (cytosol)
   Genes: 1182691.3.2935_5_6.peg or 1182691.3.2935_5_6.peg

9. phosphoribosylaminoimidazole synthase (PRAIS), EC 6.3.3.1
   ATP + 2-(Formamido)-N1-(5-phospho-D-ribosyl)acetamidine => ADP + 5-amino-1-(5-phospho-D-ribosyl)imidazole + 2 H+ + phosphate  (cytosol)
   Genes: 1182691.3.2875_8.peg

10. Phosphoribosylaminoimidazole carboxylase (AIRC4), EC 4.1.1.21
   5-amino-1-(5-phospho-D-ribosyl)imidazole + ATP + Bicarbonate => 5-amino-1-(5-phospho-D-ribosyl)imidazole-4-carboxylate + ADP + H+ + phosphate  (cytosol)
   Genes: 1182691.3.705_9.peg or 1182691.3.706_22.peg

11. phosphoribosylaminoimidazolesuccinocarboxamide synthase (PRASCSi), EC 6.3.2.6
   5-amino-1-(5-phospho-D-ribosyl)imidazole-4-carboxylate + L-aspartate + ATP => (S)-2-[5-Amino-1-(5-phospho-D-ribosyl)imidazole-4-carboxamido]succinate + ADP + H+ + phosphate  (cytosol)
   Genes: 1182691.3.2863_10.peg

12. GAR transformylase-T (GART), EC 2.1.2.-
   ATP + Formate + N1-(5-Phospho-D-ribosyl)glycinamide => ADP + N2-Formyl-N1-(5-phospho-D-ribosyl)glycinamide + H+ + phosphate  (cytosol)
   Genes: A1W5_RS11515 or WP_000173504.1

13. Insosine Kinase (INSK), EC 2.7.1.73
   ATP + Inosine => ADP + H+ + IMP  (cytosol)
   Genes: A1W5_RS20205